# Cardiolipin Biosynthesis CL(i-12:0/i-20:0/a-25:0/i-13:0)[rac] (PW500861)

Organism: Homo sapiens
Category: Metabolic

## Reactions among these elements
1. Dihydroxyacetone phosphate + NADH => Glycerol 3-phosphate + NAD; enzyme: Glycerol-3-phosphate dehydrogenase [NAD(+)], cytoplasmic (GPD1)
2. Isododecanoyl-CoA + Glycerol 3-phosphate => Coenzyme A + LysoPA(i-12:0/0:0); enzyme: Glycerol-3-phosphate acyltransferase (GPAM)
3. LysoPA(i-12:0/0:0) + Isoeicosanoyl-CoA => PA(i-12:0/i-20:0) + Coenzyme A; enzyme: 1-Acyl-sn-glycerol-3-phosphate acyltransferase epsilon (AGPAT5)
4. Cytidine triphosphate + PA(i-12:0/i-20:0) => Pyrophosphate + CDP-DG(i-12:0/i-20:0); enzyme: Phosphatidate cytidylyltransferase 2 (CDS2)
5. CDP-DG(i-12:0/i-20:0) + Glycerol 3-phosphate => PGP(i-12:0/i-20:0) + Cytidine monophosphate; enzyme: CDP-diacylglycerol--glycerol-3-phosphate 3-phosphatidyltransferase, mitochondrial (PGS1)

## Proteins
Glycerol-3-phosphate dehydrogenase [NAD(+)], cytoplasmic (GPD1, P21695); 1-Acyl-sn-glycerol-3-phosphate acyltransferase epsilon (AGPAT5, Q9NUQ2); Phosphatidate cytidylyltransferase 2 (CDS2, O95674); CDP-diacylglycerol--glycerol-3-phosphate 3-phosphatidyltransferase, mitochondrial (PGS1, Q32NB8); Phosphatidylglycerophosphatase and protein-tyrosine phosphatase 1 (PTPMT1, Q8WUK0); Cardiolipin synthase (CRLS1, Q9UJA2); Glycerol-3-phosphate acyltransferase

## Genes in the diagram
GPAM

## Metabolites
CDP-DG(a-25:0/i-13:0); CDP-DG(i-12:0/i-20:0); Coenzyme A; Cytidine monophosphate; Cytidine triphosphate; Dihydroxyacetone phosphate; Glycerol 3-phosphate; Hydrogen Ion; Isododecanoyl-CoA; Isoeicosanoyl-CoA; LysoPA(i-12:0/0:0); NAD; NADH; PA(i-12:0/i-20:0); PG(16:0/16:0); PGP(i-12:0/i-20:0); Phosphate; Pyrophosphate; Water

## Summary
Cardiolipin (CL) is an important component of the inner mitochondrial membrane where it constitutes about 20% of the total lipid composition. It is essential for the optimal function of numerous enzymes that are involved in mitochondrial energy metabolism (Wikipedia). Cardiolipin biosynthesis occurs mainly in the mitochondria, but there also exists an alternative synthesis route for CDP-diacylglycerol that takes place in the endoplasmic reticulum. This second route may supplement this pathway. All membrane-localized enzymes are coloured dark green in the image. First, dihydroxyacetone phosphate (or glycerone phosphate) from glycolysis is used by the cytosolic enzyme glycerol-3-phosphate dehydrogenase [NAD(+)] to synthesize sn-glycerol 3-phosphate. Second, the mitochondrial outer membrane enzyme glycerol-3-phosphate acyltransferase esterifies an acyl-group to the sn-1 position of sn-glycerol 3-phosphate to form 1-acyl-sn-glycerol 3-phosphate (lysophosphatidic acid or LPA). Third, the enzyme 1-acyl-sn-glycerol-3-phosphate acyltransferase converts LPA into phosphatidic acid (PA or 1,2-diacyl-sn-glycerol 3-phosphate) by esterifying an acyl-group to the sn-2 position of the glycerol backbone. PA is then transferred to the inner mitochondrial membrane to continue cardiolipin synthesis. Fourth, magnesium-dependent phosphatidate cytidylyltransferase catalyzes the conversion of PA into CDP-diacylglycerol. Fifth, CDP-diacylglycerol--glycerol-3-phosphate 3-phosphatidyltransferase synthesizes phosphatidylglycerophosphate (PGP). Sixth, phosphatidylglycerophosphatase and protein-tyrosine phosphatase dephosphorylates PGP to form phosphatidylglycerol (PG). Last, cardiolipin synthase catalyzes the synthesis of cardiolipin by transferring a phosphatidyl group from a second CDP-diacylglycerol to PG. It requires a divalent metal cation cofactor.

## References
PMID 16678169, PMID 21173190, PMID 22409430